One subsystem of EColiGenomeScale (ECGS) (klamt-lab/CommModelPy), a genome-scale metabolic model of an organism or community that the file does not name: 22 reactions.
The model file names no subsystems; reactions are grouped by the subsystem or pathway that their identifiers have in BiGG, VMH, KEGG or MetaCyc, so a group may be only a fragment of its pathway.

- D-Glycerate2-phosphate <=> H2O + Phosphoenolpyruvate in the cytosol. Enolase (EC 4.2.1.11), no gene assigned.
- ADP + H+ + Phosphoenolpyruvate => ATP + Pyruvate in the cytosol. Pyruvate kinase (EC 2.7.1.40), no gene assigned.
- CoenzymeA + Nicotinamideadeninedinucleotide + Pyruvate => Acetyl-CoA + CO2 + Nicotinamideadeninedinucleotide-reduced in the cytosol. Pyruvate dehydrogenase (EC 1.2.1, 1.2.1.51, 1.2.4.1), no gene assigned.
- Glyceraldehyde3-phosphate + Nicotinamideadeninedinucleotide + Phosphate <=> 3-Phospho-D-glyceroylphosphate + H+ + Nicotinamideadeninedinucleotide-reduced in the cytosol. Glyceraldehyde-3-phosphate dehydrogenase (EC 1.2.1.12, 1.2.1.59), no gene assigned.
- 3-Phospho-D-glycerate + ATP <=> 3-Phospho-D-glyceroylphosphate + ADP in the cytosol. Phosphoglycerate kinase (EC 2.7.2.3), no gene assigned.
- ATP + H2O + Pyruvate => AMP + 2 H+ + Phosphoenolpyruvate + Phosphate in the cytosol. Phosphoenolpyruvate synthase (EC 2.7.9.2), no gene assigned.
- D-Glucose1-phosphate + H2O => D-Glucose + Phosphate in the periplasm. Glucose-1-phosphatase (EC 3.1.3.10), no gene assigned.
- D-Glycerate2-phosphate <=> 3-Phospho-D-glycerate in the cytosol. Phosphoglycerate mutase (EC 5.4.2.1, 5.4.2.11, 5.4.2.12), no gene assigned.
- D-Fructose6-phosphate <=> Dihydroxyacetone + Glyceraldehyde3-phosphate in the cytosol. Fructose 6-phosphate aldolase (EC 4.1.2), no gene assigned.
- D-Fructose1,6-bisphosphate <=> Dihydroxyacetonephosphate + Glyceraldehyde3-phosphate in the cytosol. Fructose-bisphosphate aldolase (EC 4.1.2.13), no gene assigned.
- Dihydroxyacetonephosphate <=> Glyceraldehyde3-phosphate in the cytosol. Triose-phosphate isomerase (EC 5.3.1.1), no gene assigned.
- D-Fructose1,6-bisphosphate + H2O => D-Fructose6-phosphate + Phosphate in the cytosol. Fructose-bisphosphatase (EC 3.1.3.11), no gene assigned.
- ATP + D-Fructose6-phosphate => ADP + D-Fructose1,6-bisphosphate + H+ in the cytosol. Phosphofructokinase (EC 2.7.1.11), no gene assigned.
- D-Glucose6-phosphate <=> D-Fructose6-phosphate in the cytosol. Glucose-6-phosphate isomerase (EC 5.3.1.9), no gene assigned.
- D-Glucose6-phosphate + H2O => D-Glucose + Phosphate in the cytosol. Glucose-6-phosphate phosphatase (EC 3.1.3.58, 3.1.3.9), no gene assigned.
- ATP + D-Glucose => ADP + D-Glucose6-phosphate + H+ in the cytosol. Hexokinase (D-glucose:ATP) (EC 2.7.1.1, 2.7.1.2), no gene assigned.
- Glycogen C6H10O5 => branchingglycogen in the cytosol. 1,4-alpha-glucan branching enzyme (glycogen -> bglycogen) (EC 2.4.1.18), no gene assigned.
- branchingglycogen + Phosphate => D-Glucose1-phosphate in the cytosol. Glycogen phosphorylase (EC 2.4.1.1), no gene assigned.
- ATP + D-Glucose1-phosphate + H+ => ADPglucose + Diphosphate in the cytosol. Glucose-1-phosphate adenylyltransferase (EC 2.7.7.27), no gene assigned.
- ADPglucose => ADP + Glycogen C6H10O5 + H+ in the cytosol. Glycogen synthase (ADPGlc) (EC 2.4.1.21), no gene assigned.
- Glycogen C6H10O5 + Phosphate => D-Glucose1-phosphate in the cytosol. Glycogen phosphorylase, no gene assigned.
- branchingglycogen => Glycogen C6H10O5 in the cytosol. Glycogen debranching enzyme (bglycogen -> glycogen) (EC 2.4.1.18), no gene assigned.

Subsystem: Glycolysis / Gluconeogenesis